AGORA2 Bacillus cereus VDM006: Pyrimidine synthesis
Organism: Bacillus cereus VDM006
21 reactions and 22 genes.

reaction | equation | compartment | EC | gene rule | PMID
CBPS: Carbamoyl-Phosphate Synthase (Glutamine-Hydrolysing) | 2 ATP + L-glutamine + H2O + Bicarbonate => 2 ADP + Carbamoyl phosphate + L-glutamate + 2 H+ + phosphate | cytosol | 6.3.5.5 | 1085379.3.4437_1.peg or 1085379.3.4438_4.peg | -
ASPCT: aspartate carbamoyltransferase | L-aspartate + Carbamoyl phosphate => N-Carbamoyl-L-aspartate + H+ + phosphate | cytosol | 2.1.3.2 | 1085379.3.4440_5.peg | -
DHORTS: Dihydroorotase | (S)-dihydroorotate + H2O <=> N-Carbamoyl-L-aspartate + H+ | cytosol | 3.5.2.3 | 1085379.3.4439_6.peg | -
CTPS2: CTP Synthase (Glutamine) | ATP + L-glutamine + H2O + UTP => ADP + CTP + L-glutamate + 2 H+ + phosphate | cytosol | 6.3.4.2 | 1085379.3.370_19.peg | -
OROTPT: Orotidine-5-phosphate pyrophosphate phosphoribosyltransferase | Orotate + 5-Phospho-alpha-D-ribose 1-diphosphate => Orotidine 5-phosphate + Diphosphate | cytosol | 2.4.2.10 | 1085379.3.4433_13.peg | -
OMPDC: Orotidine-5-Phosphate Decarboxylase | H+ + Orotidine 5-phosphate => CO2 + UMP | cytosol | 4.1.1.23 | 1085379.3.4434_14.peg | -
URIK1: Uridine Kinase (ATP:Uridine) | ATP + Uridine => ADP + H+ + UMP | cytosol | 2.7.1.213, 2.7.1.48 | KOW_RS22055 or (KOW_RS13370 or WP_016131553.1 or WP_003200515.1 or KOW_RS08420 or WP_016114323.1) | -
URIK10: cytidine kinase (dCTP:Cytidine) | Cytidine + dCTP => CMP + dCDP + H+ | cytosol | 2.7.1.48 | KOW_RS22055 | -
URIK11: cytidine kinase (dUTP:Cytidine) | Cytidine + dUTP => CMP + dUDP + H+ | cytosol | 2.7.1.48 | KOW_RS22055 | -
URIK12: cytidine kinase (dATP:Cytidine) | Cytidine + dATP => CMP + dADP + H+ | cytosol | 2.7.1.48 | KOW_RS22055 | -
URIK13: cytidine kinase (dGTP:Cytidine) | Cytidine + dGTP => CMP + dGDP + H+ | cytosol | 2.7.1.48 | KOW_RS22055 | -
URIK14: cytidine kinase (dTTP:Cytidine) | Cytidine + dTTP => CMP + dTDP + H+ | cytosol | 2.7.1.48 | KOW_RS22055 | -
URIK2: uridine kinase (GTP:Uridine) | GTP + Uridine => GDP + H+ + UMP | cytosol | 2.7.1.48 | KOW_RS22055 or (WP_016131553.1 or KOW_RS13370 or WP_016114323.1 or WP_003200515.1 or KOW_RS08420) | -
URIK3: uridine kinase (ITP:Uridine) | ITP(3-) + Uridine => H+ + IDP(3-) + UMP | cytosol | 2.7.1.48 | KOW_RS22055 or (WP_016114323.1 or KOW_RS08420 or WP_003200515.1 or WP_016131553.1 or KOW_RS13370) | -
URIK4: uridine kinase (UTP:Uridine) | Uridine + UTP => H+ + UDP + UMP | cytosol | 2.7.1.48 | KOW_RS22055 | -
URIK5: uridine kinase (dCTP:Uridine) | dCTP + Uridine => dCDP + H+ + UMP | cytosol | 2.7.1.48 | KOW_RS22055 | -
URIK6: uridine kinase (dUTP:Uridine) | dUTP + Uridine => dUDP + H+ + UMP | cytosol | 2.7.1.48 | KOW_RS22055 | -
URIK7: uridine kinase (dATP:Uridine) | dATP + Uridine => dADP + H+ + UMP | cytosol | 2.7.1.48 | KOW_RS22055 | -
URIK8: uridine kinase (dGTP:Uridine) | dGTP + Uridine => dGDP + H+ + UMP | cytosol | 2.7.1.48 | KOW_RS22055 | -
URIK9: uridine kinase (dTTP:Uridine) | dTTP + Uridine => dTDP + H+ + UMP | cytosol | 2.7.1.48 | KOW_RS22055 | -
YUMPS: yUMP synthetase | alpha-D-Ribose 5-phosphate + uracil <=> H2O + Pseudouridine 5-phosphate | cytosol | 4.2.1.70 | ((WP_016112964.1 or KOW_RS22790 or KOW_RS26680 or KOW_RS18920) and KOW_RS19225) or (KOW_RS19655 and unknown genes and (WP_016114060.1 or KOW_RS06965) and KOW_RS23605) | -